Cardiolipin Biosynthesis CL(18:2(9Z,12Z)/18:0/20:3(11Z,14Z,17Z)/18:2(9Z,12Z)) (SMP0657211)

Organism: Rattus norvegicus
Category: Metabolite Pathway / Metabolic
Propagated by homology from SMP0217310

Summary
Cardiolipin (CL) is an important component of the inner mitochondrial membrane where it constitutes about 20% of the total lipid composition. It is essential for the optimal function of numerous enzymes that are involved in mitochondrial energy metabolism (Wikipedia). Cardiolipin biosynthesis occurs mainly in the mitochondria, but there also exists an alternative synthesis route for CDP-diacylglycerol that takes place in the endoplasmic reticulum. This second route may supplement this pathway. All membrane-localized enzymes are coloured dark green in the image. First, dihydroxyacetone phosphate (or glycerone phosphate) from glycolysis is used by the cytosolic enzyme glycerol-3-phosphate dehydrogenase [NAD(+)] to synthesize sn-glycerol 3-phosphate. Second, the mitochondrial outer membrane enzyme glycerol-3-phosphate acyltransferase esterifies an acyl-group to the sn-1 position of sn-glycerol 3-phosphate to form 1-acyl-sn-glycerol 3-phosphate (lysophosphatidic acid or LPA). Third, the enzyme 1-acyl-sn-glycerol-3-phosphate acyltransferase converts LPA into phosphatidic acid (PA or 1,2-diacyl-sn-glycerol 3-phosphate) by esterifying an acyl-group to the sn-2 position of the glycerol backbone. PA is then transferred to the inner mitochondrial membrane to continue cardiolipin synthesis. Fourth, magnesium-dependent phosphatidate cytidylyltransferase catalyzes the conversion of PA into CDP-diacylglycerol. Fifth, CDP-diacylglycerol--glycerol-3-phosphate 3-phosphatidyltransferase synthesizes phosphatidylglycerophosphate (PGP). Sixth, phosphatidylglycerophosphatase and protein-tyrosine phosphatase dephosphorylates PGP to form phosphatidylglycerol (PG). Last, cardiolipin synthase catalyzes the synthesis of cardiolipin by transferring a phosphatidyl group from a second CDP-diacylglycerol to PG. It requires a divalent metal cation cofactor.

References
PMID 15057822, PMID 22673903, PMID 15489334, PMID 15632090